AGORA2 Klebsiella pneumoniae subsp pneumoniae KPNIH9: Vitamin B12 metabolism
Organism: Klebsiella pneumoniae subsp pneumoniae KPNIH9
38 reactions and 35 genes.
Reactions are grouped by the subsystem they have in other AGORA2 strains.

1. Cobinamide adenyltransferase, EC 2.5.1.17
   ATP + Cobinamide + H+ <-> Adenosyl cobinamide + triphosphate(5-)  (cytoplasm)
   Genes: KPNIH9_RS07050
   MetaNetX MNXR81868

2. adenosylcobinamide amidohydrolase, EC 3.5.1.90
   adenosyl-cobyric acid + 1-Aminopropan-2-ol <-> Adenosyl cobinamide + H2O  (cytoplasm)
   Genes: WP_002898593.1
   MetaNetX MNXR81558

3. Adenosyl cobinamide kinase, EC 2.7.1.156
   Adenosyl cobinamide + ATP -> Adenosyl cobinamide phosphate + ADP + H+  (cytoplasm)
   Genes: KPNIH9_RS19730 or KPNIH9_RS19300 or WP_002912697.1 or WP_002888368.1
   MetaNetX MNXR81559

4. Adenosyl cobinamide phosphate guanyltransferase, EC 2.7.1.156
   Adenosyl cobinamide phosphate + GTP + H+ -> Adenosine-GDP-cobinamide + Diphosphate  (cytoplasm)
   Genes: 1094169.3.1601_35.peg
   MetaNetX MNXR356

5. Adenosylcobalamin 5-phosphate synthase, EC 3.1.3.73
   Adenosine-GDP-cobinamide + N1-(alpha-D-ribosyl)-5,6-dimethylbenzimidazole -> Adenosylcobalamin + GMP + H+  (cytoplasm)
   Genes: 1094169.3.5216_37.peg
   MetaNetX MNXR81563

6. cob(I)alamin adenosyltransferase, EC 2.5.1.17
   ATP + Cob(I)alamin + H+ <-> Adenosylcobalamin + triphosphate(5-)  (cytoplasm)
   MetaNetX MNXR81874

7. Adenosyl cobinamide kinase (GTP), EC 2.7.1.156
   Adenosyl cobinamide + GTP -> Adenosyl cobinamide phosphate + GDP + H+  (cytoplasm)
   Genes: KPNIH9_RS19730 or WP_002888368.1 or KPNIH9_RS19300 or WP_002912697.1
   MetaNetX MNXR85460

8. NADH cobIIalamin oxidoreductase, EC 1.16.1.4
   2 Cob(I)alamin + H+ + NAD+ <-> 2 Cob(II)alamin + NADH  (cytoplasm)
   Genes: KPNIH9_RS17450
   MetaNetX MNXR84736

9. precorrin-3B C17-methyltransferase, EC 2.1.1.131
   S-Adenosyl-L-methionine + cobalt-precorrin 3 -> S-Adenosyl-L-homocysteine + cobalt-precorrin 4  (cytoplasm)
   Genes: 1094169.3.1610_9.peg or 1094169.3.1611_9.peg
   MetaNetX MNXR68567

10. S adenosyl L methionine precorrin 1 C methyltransferase
   S-Adenosyl-L-methionine + Precorrin 1 <-> S-Adenosyl-L-homocysteine + dihydrosirohydrochlorin  (cytoplasm)
   Genes: KPNIH9_RS20005 or KPNIH9_RS16345
   MetaNetX MNXR6043

11. S adenosyl L methionine uroporphyrinogen III C methyltransferase
   S-Adenosyl-L-methionine + Uroporphyrinogen III <-> S-Adenosyl-L-homocysteine + H+ + Precorrin 1  (cytoplasm)
   Genes: KPNIH9_RS16345 or KPNIH9_RS20005
   MetaNetX MNXR5475

12. precorrin-2 C20-methyltransferase, EC 2.1.1.130
   S-Adenosyl-L-methionine + dihydrosirohydrochlorin -> S-Adenosyl-L-homocysteine + H+ + Precorrin 3 A  (cytoplasm)
   Genes: 1094169.3.1607.peg
   MetaNetX MNXR4115

13. sirohydrochlorin dehydrogenase (NAD), EC 1.3.1.76, 2.1.1.107
   dihydrosirohydrochlorin + NAD+ -> H+ + NADH + sirohydrochlorin  (cytoplasm)
   Genes: 1094169.3.1545_1_2.peg or 1094169.3.1545_1_2.peg or 1094169.3.2306_1.peg or 1094169.3.2306_1.peg
   MetaNetX MNXR69898

14. sirohydrochlorin cobaltochelatase, irreversible, EC 4.99.1.3
   Co2+ + sirohydrochlorin -> cobalt-precorrin 2 + H+  (cytoplasm)
   Genes: 1094169.3.1608_3.peg
   MetaNetX MNXR85382

15. sirohydrochlorin ferrochelatase, EC 2.1.1.107, 1.3.1.76, 4.99.1.4
   Fe2+ + sirohydrochlorin -> 3 H+ + Siroheme  (cytoplasm)
   Genes: KPNIH9_RS19695 or KPNIH9_RS16345 or KPNIH9_RS20005
   MetaNetX MNXR69900

16. precorrin-4 C11-methyltransferase, EC 2.1.1.133
   S-Adenosyl-L-methionine + cobalt-precorrin 4 -> S-Adenosyl-L-homocysteine + cobalt-precorrin 5 + H+  (cytoplasm)
   MetaNetX MNXR68568

17. precorrin-5 C1-methyltransferase, EC 2.1.1.-
   S-Adenosyl-L-methionine + cobalt-precorrin 5 + H2O -> Acetaldehyde + S-Adenosyl-L-homocysteine + cobalt-precorrin 6 + H+  (cytoplasm)
   MetaNetX MNXR68569

18. precorrin-6A reductase, EC 1.3.1.54
   cobalt-precorrin 6 + H+ + NADPH -> cobalt-dihydro-precorrin 6 + NADP+  (cytoplasm)
   Genes: 1094169.3.1609_15.peg
   MetaNetX MNXR82030

19. precorrin-6Y C5,15-methyltransferase (decarboxylating), EC 2.1.1.132
   2 S-Adenosyl-L-methionine + cobalt-dihydro-precorrin 6 -> 2 S-Adenosyl-L-homocysteine + CO2 + cobalt-precorrin 8 + H+  (cytoplasm)
   Genes: 1094169.3.1614_21.peg
   MetaNetX MNXR71639

20. precorrin-8X methylmutase, EC 5.4.1.2
   cobalt-precorrin 8 <-> Cobyrinate  (cytoplasm)
   Genes: 1094169.3.1616_24.peg
   MetaNetX MNXR82041

21. Cob(II)yrinate a,c-diamide synthase (glutamine-hydrolysing), EC 6.3.1.-
   2 ATP + Cobyrinate + 2 L-glutamine + H2O -> 2 ADP + Cob(II)yrinate a,c diamide + 2 L-glutamate + H+ + Diphosphate  (cytoplasm)
   Genes: 1094169.3.1618_27.peg
   MetaNetX MNXR82083

22. cob(II)yrinic acid a,c-diamide reductase, EC 1.16.8.1
   2 Cob(II)yrinate a,c diamide + NADH -> 2 Cob(I)yrinate a,c diamide + H+ + NAD+  (cytoplasm)
   MetaNetX MNXR71302

23. cob(I)yrinic acid a,c-diamide adenosyltransferase, EC 2.5.1.17
   ATP + Cob(I)yrinate a,c diamide + H+ -> Adenosyl cobyrinate diamide + triphosphate(5-)  (cytoplasm)
   Genes: 1094169.3.2071_30.peg or 1094169.3.4206_31.peg or 1094169.3.783_30.peg
   MetaNetX MNXR82082

24. adenosylcobyric acid synthase (glutamine-hydrolysing), EC 6.3.5.10
   Adenosyl cobyrinate diamide + 4 ATP + 4 L-glutamine + 4 H2O -> adenosyl-cobyric acid + 4 ADP + 4 L-glutamate + 4 H+ + 4 phosphate  (cytoplasm)
   Genes: 1094169.3.1602.peg
   MetaNetX MNXR81554

25. adenosylcobinamide-phosphate synthase, EC 6.3.1.10
   adenosyl-cobyric acid + 1-Aminopropan-2-ol + ATP -> Adenosyl cobinamide + ADP + H+ + phosphate  (cytoplasm)
   Genes: 1094169.3.2531.peg
   MetaNetX MNXR81553

26. adenosylcobinamide-phosphate synthase, EC 6.3.1.10
   adenosyl-cobyric acid + D-1-Aminopropan-2-ol O-phosphate + ATP -> Adenosyl cobinamide phosphate + ADP + H+ + phosphate  (cytoplasm)
   Genes: 1094169.3.1617_33.peg
   MetaNetX MNXR469

27. Precorrin-5 C1-methyltransferase, step 2
   S-Adenosyl-L-methionine + Cobalt-precorrin-5b -> S-Adenosyl-L-homocysteine + cobalt-precorrin 6  (cytoplasm)
   Genes: 1094169.3.1615_13.peg
   MetaNetX MNXR71638

28. Oxygen Independent coproporphyrinogen-III oxidase, EC 1.3.99.22
   2 S-Adenosyl-L-methionine + Coproporphyrinogen III -> 2 CO2 + 2 5-Deoxyadenosine + 2 L-methionine + Protoporphyrinogen IX  (cytoplasm)
   Genes: KPNIH9_RS08285
   MetaNetX MNXR1273

29. protoporphyrinogen oxidase (anaerobic), EC 1.3.3.4
   3 Fumarate + Protoporphyrinogen IX -> Protoporphyrin + 3 Succinate  (cytoplasm)
   Genes: KPNIH9_RS04935
   MetaNetX MNXR69778

30. L threonine kinase, EC 2.7.1.177
   ATP + L-threonine -> ADP + H+ + L-Threonine O-3-phosphate  (cytoplasm)
   MetaNetX MNXR27465

31. threonine-phosphate decarboxylase, EC 4.1.1.81
   H+ + L-Threonine O-3-phosphate -> D-1-Aminopropan-2-ol O-phosphate + CO2  (cytoplasm)
   Genes: 1094169.3.2080.peg
   MetaNetX MNXR5061

32. precorrin-3B C17-methyltransferase, EC 2.1.1.131
   S-Adenosyl-L-methionine + Precorrin 3B -> S-Adenosyl-L-homocysteine + 3 H+ + Precorrin 4  (cytoplasm)
   Genes: 1094169.3.1610_9.peg or 1094169.3.1611_9.peg
   MetaNetX MNXR4114

33. precorrin-4 C11-methyltransferase, EC 2.1.1.133
   S-Adenosyl-L-methionine + Precorrin 4 -> S-Adenosyl-L-homocysteine + H+ + Precorrin 5  (cytoplasm)
   Genes: 1094169.3.1612.peg
   MetaNetX MNXR4113

34. precorrin-6A reductase, EC 1.3.1.54
   H+ + NADPH + Precorrin 6A -> NADP+ + Precorrin 6B  (cytoplasm)
   Genes: 1094169.3.1609_15.peg
   MetaNetX MNXR83575

35. precorrin-6Y C5,15-methyltransferase (decarboxylating), EC 2.1.1.132
   2 S-Adenosyl-L-methionine + Precorrin 6B -> 2 S-Adenosyl-L-homocysteine + CO2 + 2 H+ + Precorrin 8  (cytoplasm)
   Genes: 1094169.3.1613_17.peg
   MetaNetX MNXR82040

36. precorrin-8X methylmutase, EC 5.4.1.2
   H+ + Precorrin 8 -> Hydrogenobyrinate  (cytoplasm)
   Genes: 1094169.3.1616_24.peg
   MetaNetX MNXR83577

37. Hydrogenobyrinate  <=> Hydrogenobyrinate a,c diamide, EC 6.3.5.9, 6.3.5.11
   2 ATP + 2 L-glutamine + H2O + Hydrogenobyrinate -> 2 ADP + 2 L-glutamate + H+ + Hydrogenobyrinate a,c diamide + Diphosphate  (cytoplasm)
   Genes: 1094169.3.1618_27.peg
   MetaNetX MNXR69835

38. alpha-ribazole 5-phosphate phosphatase, EC 3.1.3.-
   N1-(5-Phospho-alpha-D-ribosyl)-5,6-dimethylbenzimidazole + H2O -> phosphate + N1-(alpha-D-ribosyl)-5,6-dimethylbenzimidazole  (cytoplasm)
   Genes: KPNIH9_RS25030
   MetaNetX MNXR4671